One subsystem of bin_48 (msysbio/microbetag), a genome-scale metabolic model of an organism or community that the file does not name: 7 reactions and 9 genes.
The model file names no subsystems; reactions are grouped by the subsystem or pathway that their identifiers have in BiGG, VMH, KEGG or MetaCyc, so a group may be only a fragment of its pathway.

1. isocitrate glyoxylate-lyase (succinate-forming), EC 4.1.3.1
   Isocitrate <-> Succinate + Glyoxalate  (cytosol)
   Genes: bin_48.peg.2377

2. 4-hydroxy-2-oxoglutarate glyoxylate-lyase (pyruvate-forming), EC 4.1.3.16, 4.1.3.42
   4-Hydroxy-2-oxoglutarate <-> Pyruvate + Glyoxalate  (cytosol)
   Genes: bin_48.peg.3400 and bin_48.peg.3400

3. (R)-3-Hydroxybutanoyl-CoA:NADP+ oxidoreductase, EC 1.1.1.36
   (R)-3-Hydroxybutanoyl-CoA + NADP <-> NADPH + H+ + Acetoacetyl-CoA  (cytosol)
   Genes: bin_48.peg.1066 or bin_48.peg.411 or bin_48.peg.3211

4. L-Glutamate:ferredoxin oxidoreductase (transaminating), EC 1.4.7.1
   2 Oxidizedferredoxin + 2 L-Glutamate <-> 2 Reducedferredoxin + 2-Oxoglutarate + L-Glutamine + 2 H+  (cytosol)
   Genes: bin_48.peg.1288

5. Formate:NAD+ oxidoreductase, EC 1.17.1.9, 1.2.1.2
   NAD + Formate -> NADH + CO2  (cytosol)
   Genes: bin_48.peg.3482

6. 2-Phosphoglycolate phosphohydrolase, EC 3.1.3.18
   2-Phosphoglycolate + H2O -> Glycolate + Phosphate  (cytosol)
   Genes: bin_48.peg.2170 or bin_48.peg.1366 or bin_48.peg.1366

7. Glycolate:NADP+ oxidoreductase, EC 1.1.1.26, 1.1.1.79
   NADP + Glycolate -> NADPH + Glyoxalate + H+  (cytosol)

Subsystem: Glyoxylate and dicarboxylate metabolism